blankName (saracardoso/Metabolic_Models): Ubiquinone synthesis
Organism: Homo sapiens
10 reactions and 3 genes.

1. 3- (4-Hydroxyphenyl-)Lactate Formation (MAR00040)
   4-hydroxyphenylpyruvate + H+ + NADH => NAD+ + 4-hydroxyphenyllactate  (mitochondria)
   Evidence: PMID 11583838, 12232327

2. 4-Hydroxycinnamate Formation (MAR01724)
   4-hydroxyphenyllactate => H2O + 4-coumarate  (mitochondria)
   Evidence: PMID 11583838, 12232327

3. P-Coumaroyl Coenzyme A Formation (MAR00135), EC 6.2.1.12
   ATP + CoA + 4-coumarate => AMP + PPi + 4-coumaroyl-CoA  (mitochondria)
   Evidence: PMID 11583838, 12232327

4. 4-Hydroxybenzoyl Coenzyme A Formation (MAR00047)
   CoA + H2O + NAD+ + 4-coumaroyl-CoA => acetyl-CoA + H+ + NADH + 4-hydroxybenzoyl-CoA  (mitochondria)
   Evidence: PMID 11583838, 12232327

5. 4-Hydroxybenzoate Formation (MAR00048)
   H2O + 4-hydroxybenzoyl-CoA => 4-hydroxybenzoate + CoA + H+  (mitochondria)
   Evidence: PMID 11583838, 12232327

6. Hydroxylation of 3-Decaprenyl-4-Hydroxybenzoate (NADH) (MAR00041)
   3-decaprenyl-4-hydroxybenzoate + H+ + NADH + O2 => 3,4-dihydroxy-5-all-trans-decaprenylbenzoate + H2O + NAD+  (mitochondria)
   Evidence: PMID 11051212 Closed in the default model.

7. Ubiquinone Biosynthesis Monooxgenase Coq6 (MAR00133)
   2-methoxy-6-(all-trans-decaprenyl)phenol + O2 => H2O + 2-Decaprenyl-6-Methoxy-1,4-Benzoquinone  (mitochondria)
   Genes: COQ6
   Evidence: PMID 11051212, 1965190, 7380842

8. Ubiquinone Biosynthesis Methyltransferase Coq5 (MAR00132)
   SAM + 2-Decaprenyl-6-Methoxy-1,4-Benzoquinone => H+ + SAH + 2-Decaprenyl-6-Methoxy-3-Methyl-1,4-Benzoquinone  (mitochondria)
   Evidence: PMID 10777520, 1965190, 7380842

9. Ubiquinone Biosynthesis Coq7 (MAR00134), EC 3.1.1.1
   H+ + NADPH + O2 + 2-Decaprenyl-6-Methoxy-3-Methyl-1,4-Benzoquinone => H2O + NADP+ + 2-Decaprenyl-5-Hydroxy-6-Methoxy-3-Methyl-1,4-Benzoquinone  (mitochondria)
   Genes: COQ7
   Evidence: PMID 11051212, 1965190, 7380842

10. Methyltransferase Coq3 (MAR00131)
   SAM + 2-Decaprenyl-5-Hydroxy-6-Methoxy-3-Methyl-1,4-Benzoquinone => H+ + SAH + ubiquinone  (mitochondria)
   Genes: COQ3
   Evidence: PMID 10777520, 11051212, 1965190, 7380842

Genes: COQ3, COQ6, COQ7